One subsystem of AGORA2 Bacteroides vulgatus ATCC 8482, a genome-scale metabolic model of Bacteroides vulgatus ATCC 8482, version 2.01: 21 reactions and 22 genes.

1. Alpha-Amylase, Extracellular (Glygn2 -> Glygn4), periplasmatic
   glycogen, structure 2 (glycogenin-1,6-{7[1,4-Glc], 4[1,4-Glc]}) + 8 H2O => 8 D-glucose + glycogen, structure 4 (glycogenin-1,6-{2[1,4-Glc], [1,4-Glc]})  (periplasm)

2. Oligo-1, 6-Glucosidase (Glygn4 -> Glygn5), Extracellular, periplasmatic
   glycogen, structure 4 (glycogenin-1,6-{2[1,4-Glc], [1,4-Glc]}) + H2O => D-glucose + glycogen, structure 5 (glycogenin-2[1,4-Glc])  (periplasm)

3. Glucoamylase, Extracellular (Glygn5 -> Malt), periplasmatic
   glycogen, structure 5 (glycogenin-2[1,4-Glc]) + H2O => Tyr-194 of apo-glycogenin protein (primer for glycogen synthesis) + Maltose  (periplasm)

4. Amylopectin hydrolysis, periplasmatic
   Amylopectin, 900 repeat units + 299 H2O => 300 maltotriose  (periplasm)

5. amylose hydrolysis by alpha-1,4-amylase, periplasmatic
   amylose (n=300 repeat units, alpha-1,4-glc) + 199 H2O => 100 D-glucose + 100 Maltose  (periplasm)

6. 1,4-beta-D-Glucan glucohydrolase, EC 3.2.1.21
   cellobiose + H2O => 2 D-glucose  (cytosol)
   Genes: 435590.12.peg.1246 or 435590.12.peg.791 or 435590.12.peg.137 or 435590.12.peg.589
   MetaNetX MNXR6106

7. beta-glucosidase (methyl-alpha-D-glucoside), EC 3.2.1.21
   H2O + alpha-Methyl-D-glucoside <=> D-glucose + methanol  (cytosol)
   Genes: 435590.12.peg.1246 or 435590.12.peg.791 or 435590.12.peg.137 or 435590.12.peg.589
   MetaNetX MNXR94312

8. beta-glucosidase, EC 3.2.1.21
   H2O + beta-Methylglucoside <=> D-glucose + methanol  (cytosol)
   Genes: 435590.12.peg.1246 or 435590.12.peg.791 or 435590.12.peg.137 or 435590.12.peg.589
   MetaNetX MNXR94313

9. Maltodextrin glucosidase (dextrin), EC 3.2.1.20
   Dextrin + 5 H2O => 6 D-glucose  (cytosol)
   MetaNetX MNXR94314

10. Glycogen phosphorylase, EC 2.4.1.1
   Glycogen + H+ + phosphate <=> D-Glucose 1-phosphate + glycogen(n-1)  (cytosol)
   Genes: 435590.12.peg.3798 or 435590.12.peg.3751

11. Glucose-1-phosphate cytidylyltransferase (EC 2.7.7.33)
   CTP + D-Glucose 1-phosphate + H+ <=> CDPglucose + Diphosphate  (cytosol)
   Genes: 435590.12.peg.4295
   MetaNetX MNXR71287

12. Maltodextrin Glucosidase (Maltotriose), EC 3.2.1.20
   H2O + maltotriose => D-glucose + Maltose  (cytosol)
   MetaNetX MNXR101619

13. Amylomaltase (maltotriose), EC 2.4.1.25
   Maltose + maltotriose => D-glucose + Maltotetraose  (cytosol)
   Genes: 435590.12.peg.1486
   MetaNetX MNXR94163

14. Amylomaltase (maltotetraose), EC 2.4.1.25
   Maltose + Maltotetraose => D-glucose + maltopentaose  (cytosol)
   Genes: 435590.12.peg.1486
   MetaNetX MNXR94164

15. Amylomaltase (maltopentaose), EC 2.4.1.25
   Maltose + maltopentaose => D-glucose + Maltohexaose  (cytosol)
   Genes: 435590.12.peg.1486
   MetaNetX MNXR94165

16. Amylomaltase (maltohexaose), EC 2.4.1.25
   Maltose + Maltohexaose => D-glucose + maltoheptaose  (cytosol)
   Genes: 435590.12.peg.1486
   MetaNetX MNXR94166

17. Alpha-Glucosidase, EC 3.2.1.20
   H2O + Maltose => 2 D-glucose  (cytosol)
   Genes: (435590.12.peg.800 or 435590.12.peg.139 or 435590.12.peg.662 or 435590.12.peg.122 or 435590.12.peg.1197) or (435590.12.peg.222 or 435590.12.peg.1938)
   KEGG R00028; MetaNetX MNXR101350

18. maltose O-acetyltransferase, EC 2.3.1.79
   Acetyl-CoA + Maltose <=> Acetyl-maltose + CoA  (cytosol)
   Genes: 435590.12.peg.737 or 435590.12.peg.1662 or 435590.12.peg.4450 or 435590.12.peg.3488
   MetaNetX MNXR3392

19. alpha,alpha-trehalose-phosphate synthase (UDP-forming), EC 2.4.1.15
   D-Glucose 6-phosphate + UDPglucose => H+ + alpha,alpha-Trehalose 6-phosphate + UDP  (cytosol)
   Genes: 435590.12.peg.3473
   MetaNetX MNXR69996

20. trehalose-phosphatase, EC 3.1.3.12
   H2O + alpha,alpha-Trehalose 6-phosphate => phosphate + Trehalose  (cytosol)
   Genes: 435590.12.peg.3473
   MetaNetX MNXR5121

21. Alpha, Alpha-Trehalase, EC 3.2.1.28
   H2O + Trehalose => 2 D-glucose  (cytosol)
   Genes: (435590.12.peg.394 or 435590.12.peg.397) or (435590.12.peg.394 or 435590.12.peg.397)
   KEGG R06103; MetaNetX MNXR95163

Genes: 435590.12.peg.1486, 435590.12.peg.1246, 435590.12.peg.791, 435590.12.peg.137, 435590.12.peg.589, 435590.12.peg.4295, 435590.12.peg.3798, 435590.12.peg.3751, 435590.12.peg.800, 435590.12.peg.139, 435590.12.peg.662, 435590.12.peg.122, 435590.12.peg.1197, 435590.12.peg.222, 435590.12.peg.1938, 435590.12.peg.737, 435590.12.peg.1662, 435590.12.peg.4450, 435590.12.peg.3488, 435590.12.peg.3473, 435590.12.peg.394, 435590.12.peg.397

Subsystem: Starch and sucrose metabolism